One subsystem of 877415.0 (lanl/friendlyNets), a genome-scale metabolic model of Erysipelotrichaceae bacterium NK3D112: 97 reactions and 95 genes.
The model file names no subsystems; reactions are grouped by the subsystem or pathway that their identifiers have in BiGG, VMH, KEGG or MetaCyc, so a group may be only a fragment of its pathway.

1. D-galactose transport via ABC system
   Galactose [extracellular space] + H2O [cytosol] + ATP [cytosol] => Galactose [cytosol] + ADP [cytosol] + Phosphate [cytosol] + H+ [cytosol]
   Genes: MCR4634184.1 or MCR4634183.1 or MCR4634185.1

2. L-methionine R-oxide transport via ABC system
   L-methionine R-oxide [extracellular space] + H2O [cytosol] + ATP [cytosol] => L-methionine R-oxide [cytosol] + ADP [cytosol] + Phosphate [cytosol] + H+ [cytosol]
   Genes: MCR4633814.1 and MCR4633816.1

3. Lead (Pb+2) ABC transporter
   Pb [cytosol] + H2O [cytosol] + ATP [cytosol] => Pb [extracellular space] + ADP [cytosol] + Phosphate [cytosol] + H+ [cytosol]
   Genes: MCR4633286.1 or MCR4632850.1 or MCR4633285.1

4. oligopeptide-transporting ATPase, EC 3.6.3.23, 3.A.1.5.-
   L-alanylglycine [extracellular space] + H2O [cytosol] + ATP [cytosol] => L-alanylglycine [cytosol] + ADP [cytosol] + Phosphate [cytosol] + H+ [cytosol]
   Genes: MCR4633897.1 or MCR4634229.1

5. Dipeptide transport via ABC system (ala-thr), EC 3.A.1.5.-
   ala-L-Thr-L [extracellular space] + H2O [cytosol] + ATP [cytosol] => ala-L-Thr-L [cytosol] + ADP [cytosol] + Phosphate [cytosol] + H+ [cytosol]
   Genes: MCR4633897.1 or MCR4634229.1

6. Dipeptide transport via ABC system (ala-glu), EC 3.A.1.5.-
   ala-L-glu-L [extracellular space] + H2O [cytosol] + ATP [cytosol] => ala-L-glu-L [cytosol] + ADP [cytosol] + Phosphate [cytosol] + H+ [cytosol]
   Genes: MCR4633897.1 or MCR4634229.1

7. salicin transport via PEP:Pyr PTS
   Salicin [extracellular space] + Phosphoenolpyruvate [cytosol] <=> Salicin-6P [cytosol] + Pyruvate [cytosol]
   Genes: (MCR4633561.1 or MCR4633119.1) and MCR4634177.1 and (MCR4633561.1 or MCR4633119.1) and (MCR4632645.1 or MCR4633119.1 or MCR4633561.1 or MCR4634342.1 or MCR4633942.1)

8. D-glucosamine transport via PEP:Pyr PTS
   GLUM [extracellular space] + Phosphoenolpyruvate [cytosol] <=> D-Glucosamine phosphate [cytosol] + Pyruvate [cytosol]
   Genes: MCR4634177.1

9. D-fructose transport via PEP:Pyr PTS
   D-Fructose [extracellular space] + Phosphoenolpyruvate [cytosol] <=> D-fructose-1-phosphate [cytosol] + Pyruvate [cytosol]
   Genes: MCR4632539.1 or MCR4632539.1 or MCR4633003.1 or MCR4632539.1 or MCR4634177.1

10. mannitol transport via PEP:Pyr PTS
   D-Mannitol [extracellular space] + Phosphoenolpyruvate [cytosol] <=> D-mannitol-1-phosphate [cytosol] + Pyruvate [cytosol]
   Genes: MCR4634177.1 or MCR4633003.1

11. maltose transport via PEP:Pyr PTS
   Maltose [extracellular space] + Phosphoenolpyruvate [cytosol] <=> maltose-6-phosphate [cytosol] + Pyruvate [cytosol]
   Genes: MCR4632528.1 or MCR4634177.1 or MCR4632528.1

12. sucrose transport via PEP:Pyr PTS
   Sucrose [extracellular space] + Phosphoenolpyruvate [cytosol] <=> 6-Phosphosucrose [cytosol] + Pyruvate [cytosol]
   Genes: MCR4632882.1 or MCR4632882.1 or MCR4632882.1 or MCR4634177.1

13. Galactitol transport via PEP:Pyr PTS
   Dulcose [extracellular space] + Phosphoenolpyruvate [cytosol] <=> Galactitol 1-phosphate [cytosol] + Pyruvate [cytosol]
   Genes: MCR4634177.1 and MCR4632594.1

14. N-Acetyl-D-glucosamine transport via PEP:Pyr PTS
   N-Acetyl-D-glucosamine [extracellular space] + Phosphoenolpyruvate [cytosol] <=> Pyruvate [cytosol] + N-Acetyl-D-glucosamine 6-phosphate [cytosol]
   Genes: MCR4634177.1

15. arbutin transport via PEP:Pyr PTS
   Ursin [extracellular space] + Phosphoenolpyruvate [cytosol] <=> Arbutin-6P [cytosol] + Pyruvate [cytosol]
   Genes: (MCR4633561.1 or MCR4633119.1) and MCR4634177.1 and (MCR4633561.1 or MCR4633119.1) and (MCR4632645.1 or MCR4633119.1 or MCR4633561.1 or MCR4634342.1 or MCR4633942.1)

16. D-sorbitol transport via PEP:Pyr PTS (periplasm)
   Sorbitol [extracellular space] + Phosphoenolpyruvate [cytosol] <=> Sorbitol 6-phosphate [cytosol] + Pyruvate [cytosol]
   Genes: MCR4634177.1

17. D-mannose transport via PEP:Pyr PTS
   D-Mannose [extracellular space] + Phosphoenolpyruvate [cytosol] <=> D-mannose-6-phosphate [cytosol] + Pyruvate [cytosol]
   Genes: MCR4632582.1 or (MCR4634177.1 and MCR4632582.1) or MCR4633340.1 or MCR4632581.1 or MCR4632580.1

18. D-glucose transport via PEP:Pyr PTS
   D-Glucose [extracellular space] + Phosphoenolpyruvate [cytosol] <=> Pyruvate [cytosol] + D-glucose-6-phosphate [cytosol]
   Genes: MCR4634545.1 or MCR4632597.1 or MCR4634177.1 or MCR4632528.1 or MCR4632528.1 or MCR4632729.1

19. trehalose transport via PEP:Pyr PTS
   TRHL [extracellular space] + Phosphoenolpyruvate [cytosol] <=> Pyruvate [cytosol] + Trehalose 6-phosphate [cytosol]
   Genes: MCR4634177.1

20. cellobiose transport via PEP:Pyr PTS
   CELB [extracellular space] + Phosphoenolpyruvate [cytosol] <=> Pyruvate [cytosol] + cellobiose 6-phoshate [cytosol]
   Genes: MCR4633134.1 or MCR4633072.1 or MCR4633074.1 or MCR4633136.1 or MCR4633527.1 or MCR4633529.1 or MCR4633079.1 or MCR4633137.1 or MCR4633073.1 or MCR4632637.1 or MCR4633528.1 or MCR4633075.1

21. Cadmium-translocating P-type ATPase, EC 3.6.3.3, 3.6.3.46, 3.A.3.-.-
   Cd2+ [cytosol] + H2O [cytosol] + ATP [cytosol] => Cd2+ [extracellular space] + ADP [cytosol] + Phosphate [cytosol] + H+ [cytosol]
   Genes: MCR4633286.1 or MCR4632850.1 or MCR4633285.1

22. Cob(1)alamin transport via ABC system (periplasm), EC 3.6.3.33
   Cbl [extracellular space] + H2O [cytosol] + ATP [cytosol] => Cbl [cytosol] + ADP [cytosol] + Phosphate [cytosol] + H+ [cytosol]
   Genes: MCR4633475.1 and MCR4633476.1

23. ATP phosphohydrolase (glycerol-3-phosphate-importing), EC 3.6.3.20, 7.6.2.j
   Glycerol-3-phosphate [extracellular space] + H2O [cytosol] + ATP [cytosol] => ADP [cytosol] + Phosphate [cytosol] + H+ [cytosol] + Glycerol-3-phosphate [cytosol]
   Genes: MCR4634295.1

24. nonpolar-amino-acid-transporting ATPase, EC 3.6.3.22
   L-Leucine [extracellular space] + H2O [cytosol] + ATP [cytosol] => L-Leucine [cytosol] + ADP [cytosol] + Phosphate [cytosol] + H+ [cytosol]
   Genes: MCR4634219.1 or MCR4634220.1 or MCR4634216.1 or MCR4634218.1 or MCR4634217.1

25. oligopeptide-transporting ATPase, EC 3.6.3.23, 3.A.1.5.-
   Cys-Gly [extracellular space] + H2O [cytosol] + ATP [cytosol] => Cys-Gly [cytosol] + ADP [cytosol] + Phosphate [cytosol] + H+ [cytosol]
   Genes: MCR4633897.1 or MCR4634229.1 or MCR4634388.1

26. potassium irreversible transport via proton symporter, EC 2.A.37.-.-
   H+ [extracellular space] + K+ [extracellular space] <=> K+ [cytosol] + H+ [cytosol]
   Genes: MCR4632548.1

27. NMN permease (periplasm)
   Nicotinamide ribonucleotide [extracellular space] <=> Nicotinamide ribonucleotide [cytosol]
   Genes: MCR4633656.1

28. oligopeptide-transporting ATPase, EC 3.6.3.23, 3.A.1.5.-
   Gly-Met [extracellular space] + H2O [cytosol] + ATP [cytosol] => Gly-Met [cytosol] + ADP [cytosol] + Phosphate [cytosol] + H+ [cytosol]
   Genes: MCR4633897.1 or MCR4634229.1

29. phosphate-transporting ATPase, EC 3.6.3.27, 3.A.1.7.-, 7.3.2.1
   Phosphate [extracellular space] + H2O [cytosol] + ATP [cytosol] => ADP [cytosol] + 2 Phosphate [cytosol] + H+ [cytosol]
   Genes: MCR4632919.1 or MCR4633737.1 or MCR4634351.1 or MCR4632753.1 or MCR4632546.1

30. nonpolar-amino-acid-transporting ATPase, EC 3.6.3.22
   L-Methionine [extracellular space] + H2O [cytosol] + ATP [cytosol] => L-Methionine [cytosol] + ADP [cytosol] + Phosphate [cytosol] + H+ [cytosol]
   Genes: MCR4633815.1 or MCR4632706.1 or (MCR4633814.1 and MCR4633816.1)

31. zinc transport via ABC system, EC 3.A.1.15.-, 7.2.2.s
   Zn2+ [extracellular space] + H2O [cytosol] + ATP [cytosol] => Zn2+ [cytosol] + ADP [cytosol] + Phosphate [cytosol] + H+ [cytosol]
   Genes: (MCR4633090.1 and MCR4633047.1) or MCR4633046.1 or MCR4633048.1

32. oligopeptide-transporting ATPase, EC 3.6.3.23, 3.A.1.5.-
   ala-L-asp-L [extracellular space] + H2O [cytosol] + ATP [cytosol] => ala-L-asp-L [cytosol] + ADP [cytosol] + Phosphate [cytosol] + H+ [cytosol]
   Genes: MCR4633897.1 or MCR4634229.1

33. Gly-Phe ABC transporters, EC 3.A.1.5.-
   Gly-Phe [extracellular space] + H2O [cytosol] + ATP [cytosol] => ADP [cytosol] + Phosphate [cytosol] + H+ [cytosol] + Gly-Phe [cytosol]
   Genes: MCR4633897.1 or MCR4634229.1

34. spermidine transport via ABC system, EC 3.6.3.31
   Spermidine [extracellular space] + H2O [cytosol] + ATP [cytosol] => Spermidine [cytosol] + ADP [cytosol] + Phosphate [cytosol] + H+ [cytosol]
   Genes: MCR4634478.1 or MCR4633832.1 or MCR4633829.1 or MCR4633831.1 or MCR4633788.1 or MCR4633830.1

35. D-methionine transport via ABC system, EC 7.4.2.j
   D-Methionine [extracellular space] + H2O [cytosol] + ATP [cytosol] => D-Methionine [cytosol] + ADP [cytosol] + Phosphate [cytosol] + H+ [cytosol]
   Genes: MCR4633814.1 and MCR4633816.1

36. Gly-Cys ABC transporters, EC 3.A.1.5.-
   Gly-Cys [extracellular space] + H2O [cytosol] + ATP [cytosol] => ADP [cytosol] + Phosphate [cytosol] + H+ [cytosol] + Gly-Cys [cytosol]
   Genes: MCR4633897.1 or MCR4634229.1 or MCR4634226.1 or MCR4633899.1 or MCR4632558.1 or MCR4634225.1 or MCR4632557.1 or MCR4633898.1

37. putrescine transport via ABC system, EC 3.6.3.31
   Putrescine [extracellular space] + H2O [cytosol] + ATP [cytosol] => Putrescine [cytosol] + ADP [cytosol] + Phosphate [cytosol] + H+ [cytosol]
   Genes: MCR4633830.1 or MCR4634478.1 or MCR4633832.1 or MCR4633829.1 or MCR4633831.1 or MCR4633788.1

38. oligopeptide-transporting ATPase, EC 3.6.3.23, 3.A.1.5.-
   Gly-Gln [extracellular space] + H2O [cytosol] + ATP [cytosol] => ADP [cytosol] + Phosphate [cytosol] + H+ [cytosol] + Gly-Gln [cytosol]
   Genes: MCR4633897.1 or MCR4634229.1

39. riboflavin transport in via proton symport
   Riboflavin [extracellular space] + H+ [extracellular space] <=> H+ [cytosol] + Riboflavin [cytosol]
   Genes: MCR4633204.1

40. ATP phosphohydrolase (disaccharide-importing), EC 3.6.3.18
   Amylotriose [extracellular space] + H2O [cytosol] + ATP [cytosol] => Amylotriose [cytosol] + ADP [cytosol] + Phosphate [cytosol] + H+ [cytosol]
   Genes: MCR4634426.1

41. ATP phosphohydrolase (vitamin B12-importing), EC 3.6.3.33
   Vitamin B12r [extracellular space] + H2O [cytosol] + ATP [cytosol] => Vitamin B12r [cytosol] + ADP [cytosol] + Phosphate [cytosol] + H+ [cytosol]
   Genes: MCR4633475.1 and MCR4633476.1

42. Maltose-ABC transport, EC 3.6.3.18, 3.6.3.19, 3.A.1.1.-
   H2O [cytosol] + ATP [cytosol] + Maltose [extracellular space] => ADP [cytosol] + Phosphate [cytosol] + H+ [cytosol] + Maltose [cytosol]
   Genes: MCR4634426.1 or MCR4632898.1 or MCR4632819.1 or MCR4634417.1 or MCR4633227.1 or MCR4634296.1 or MCR4634418.1 or MCR4632820.1 or MCR4632897.1 or MCR4632899.1

43. Gly-Try ABC transporters, EC 3.A.1.5.-
   Gly-Tyr [extracellular space] + H2O [cytosol] + ATP [cytosol] => ADP [cytosol] + Phosphate [cytosol] + H+ [cytosol] + Gly-Tyr [cytosol]
   Genes: MCR4633897.1 or MCR4634229.1

44. cobalt (Co+2) transport via diffusion (extracellular to periplasm)
   Co2+ [cytosol] <=> Co2+ [extracellular space]
   Genes: MCR4633396.1 or MCR4634439.1

45. L-methionine S-oxide transport via ABC system
   L-Methionine S-oxide [extracellular space] + H2O [cytosol] + ATP [cytosol] => ADP [cytosol] + Phosphate [cytosol] + H+ [cytosol] + L-Methionine S-oxide [cytosol]
   Genes: MCR4633814.1 and MCR4633816.1

46. Mercury (Hg+2) ABC transporter (periplasm)
   Hg2+ [cytosol] + H2O [cytosol] + ATP [cytosol] => Hg2+ [extracellular space] + ADP [cytosol] + Phosphate [cytosol] + H+ [cytosol]
   Genes: MCR4633286.1 or MCR4632850.1 or MCR4633285.1

47. oligopeptide-transporting ATPase, EC 3.6.3.23, 3.A.1.5.-
   Ala-Leu [extracellular space] + H2O [cytosol] + ATP [cytosol] => ADP [cytosol] + Phosphate [cytosol] + H+ [cytosol] + Ala-Leu [cytosol]
   Genes: MCR4633897.1 or MCR4634229.1

48. oligopeptide-transporting ATPase, EC 3.6.3.23
   gly-asp-L [extracellular space] + H2O [cytosol] + ATP [cytosol] => ADP [cytosol] + Phosphate [cytosol] + H+ [cytosol] + gly-asp-L [cytosol]
   Genes: MCR4633897.1 or MCR4634229.1

49. phosphate transport in/out via three Na+ symporter, EC 2.A.58.-.-
   3 Na+ [extracellular space] + Phosphate [extracellular space] <=> 3 Na+ [cytosol] + Phosphate [cytosol]
   Genes: MCR4632806.1 or MCR4632793.1

50. Dipeptide transport via ABC system (gly-pro-L), EC 3.A.1.5.-
   gly-pro-L [extracellular space] + H2O [cytosol] + ATP [cytosol] => ADP [cytosol] + Phosphate [cytosol] + H+ [cytosol] + gly-pro-L [cytosol]
   Genes: MCR4633897.1 or MCR4634229.1

51. maltohexaose transport via ABC system (periplasm)
   Maltohexaose [extracellular space] + H2O [cytosol] + ATP [cytosol] => ADP [cytosol] + Phosphate [cytosol] + H+ [cytosol] + Maltohexaose [cytosol]
   Genes: MCR4634426.1

52. Gly-Leu ABC transporters, EC 3.A.1.5.-
   Gly-Leu [extracellular space] + H2O [cytosol] + ATP [cytosol] => ADP [cytosol] + Phosphate [cytosol] + H+ [cytosol] + Gly-Leu [cytosol]
   Genes: MCR4633897.1 or MCR4634229.1

53. nonpolar-amino-acid-transporting ATPase, EC 3.6.3.22
   L-Isoleucine [extracellular space] + H2O [cytosol] + ATP [cytosol] => L-Isoleucine [cytosol] + ADP [cytosol] + Phosphate [cytosol] + H+ [cytosol]
   Genes: MCR4634216.1 or MCR4634218.1 or MCR4634217.1 or MCR4634219.1 or MCR4634220.1

54. Vitamin ABC transport
   Vitamin B12 [extracellular space] + H2O [cytosol] + ATP [cytosol] => Vitamin B12 [cytosol] + ADP [cytosol] + Phosphate [cytosol] + H+ [cytosol]
   Genes: MCR4633475.1 and MCR4633476.1

55. Dipeptide transport via ABC system (gly-glu)
   gly-glu-L [extracellular space] + H2O [cytosol] + ATP [cytosol] => ADP [cytosol] + Phosphate [cytosol] + H+ [cytosol] + gly-glu-L [cytosol]
   Genes: MCR4633897.1 or MCR4634229.1

56. oligopeptide-transporting ATPase, EC 3.6.3.23, 3.A.1.5.-
   Ala-Gln [extracellular space] + H2O [cytosol] + ATP [cytosol] => ADP [cytosol] + Phosphate [cytosol] + H+ [cytosol] + Ala-Gln [cytosol]
   Genes: MCR4633897.1 or MCR4634229.1

57. Uracil permease, EC 2.A.40.-.-
   Uracil [extracellular space] + H+ [extracellular space] <=> H+ [cytosol] + Uracil [cytosol]
   Genes: MCR4632497.1 or MCR4633464.1

58. Dipeptide transport via ABC system (met-ala), EC 3.A.1.5.-
   met-L-ala-L [extracellular space] + H2O [cytosol] + ATP [cytosol] => ADP [cytosol] + Phosphate [cytosol] + H+ [cytosol] + met-L-ala-L [cytosol]
   Genes: MCR4633897.1 or MCR4634229.1

59. nonpolar-amino-acid-transporting ATPase, EC 3.6.3.22
   L-Valine [extracellular space] + H2O [cytosol] + ATP [cytosol] => L-Valine [cytosol] + ADP [cytosol] + Phosphate [cytosol] + H+ [cytosol]
   Genes: MCR4634216.1 or MCR4634218.1 or MCR4634217.1 or MCR4634219.1 or MCR4634220.1

60. Dipeptide transport via ABC system (gly-asn), EC 3.A.1.5.-
   gly-asn-L [extracellular space] + H2O [cytosol] + ATP [cytosol] => gly-asn-L [cytosol] + ADP [cytosol] + Phosphate [cytosol] + H+ [cytosol]
   Genes: MCR4633897.1 or MCR4634229.1

61. Potassium uptake, EC 1.A.1.-.-
   K+ [extracellular space] <=> K+ [cytosol]
   Genes: MCR4633554.1

62. oligopeptide-transporting ATPase, EC 3.6.3.23, 3.A.1.5.-
   Ala-His [extracellular space] + H2O [cytosol] + ATP [cytosol] => ADP [cytosol] + Phosphate [cytosol] + H+ [cytosol] + Ala-His [cytosol]
   Genes: MCR4633897.1 or MCR4634229.1

63. Adenosylcobalamin transport via ABC system (periplasm), EC 3.6.3.33
   Calomide [extracellular space] + H2O [cytosol] + ATP [cytosol] => Calomide [cytosol] + ADP [cytosol] + Phosphate [cytosol] + H+ [cytosol]
   Genes: MCR4633476.1 or MCR4633475.1

64. D-alanyl-D-alanine (DalaDala) transport via ABC system (periplasm), EC 3.6.3.23
   Ala-Ala [extracellular space] + H2O [cytosol] + ATP [cytosol] => ADP [cytosol] + Phosphate [cytosol] + H+ [cytosol] + Ala-Ala [cytosol]
   Genes: MCR4634388.1

65. psicoselysine transport via proton symport (periplasm)
   psicoselysine [extracellular space] + H+ [extracellular space] <=> H+ [cytosol] + psicoselysine [cytosol]
   Genes: MCR4632698.1

66. Fructoselysine transport via proton symport (periplasm)
   fructoselysine [extracellular space] + H+ [extracellular space] <=> H+ [cytosol] + fructoselysine [cytosol]
   Genes: MCR4632698.1

67. H2Ot5
   H2O [cytosol] => H2O [extracellular space]

68. ATP phosphohydrolase (ferric-ion-transporting), EC 3.6.3.30, 7.2.2.e
   fe3 [extracellular space] + H2O [cytosol] + ATP [cytosol] => fe3 [cytosol] + ADP [cytosol] + Phosphate [cytosol] + H+ [cytosol]

69. CO2 transporter via diffusion
   CO2 [extracellular space] <=> CO2 [cytosol]

70. ADNt2r
   H+ [extracellular space] + Adenosine [extracellular space] => H+ [cytosol] + Adenosine [cytosol]

71. CoA transporter
   CoA [extracellular space] => CoA [cytosol]

72. calcium transport in/out via proton antiporter, EC 2.A.19.-.-
   Ca2+ [extracellular space] + H+ [cytosol] => Ca2+ [cytosol] + H+ [extracellular space]

73. Transport of 7,8-diaminononanoate, extracellular
   7-8-Diaminononanoate [cytosol] + H+ [cytosol] => H+ [extracellular space] + 7-8-Diaminononanoate [extracellular space]

74. Transport of deoxyadenosine, extracellular
   H+ [extracellular space] + Deoxyadenosine [extracellular space] => H+ [cytosol] + Deoxyadenosine [cytosol]

75. ARGt2
   L-Arginine [extracellular space] + H+ [extracellular space] => L-Arginine [cytosol] + H+ [cytosol]

76. deoxyinosine transport in via proton symport (periplasm)
   H+ [extracellular space] + Deoxyinosine [extracellular space] => H+ [cytosol] + Deoxyinosine [cytosol]

77. Heme transport via ABC system
   H2O [cytosol] + ATP [cytosol] + Heme [extracellular space] => ADP [cytosol] + Phosphate [cytosol] + Heme [cytosol] + H+ [cytosol]

78. Thiamine transporter
   H+ [extracellular space] + Thiamin [extracellular space] => Thiamin [cytosol] + H+ [cytosol]

79. chorismate transport in/out via proton symport
   H+ [extracellular space] + Chorismate [extracellular space] => Chorismate [cytosol] + H+ [cytosol]

80. L-tryptophan transport in via proton symport, EC 2.A.3.1.-
   L-Tryptophan [extracellular space] + H+ [extracellular space] => L-Tryptophan [cytosol] + H+ [cytosol]

81. manganese transport in via proton symport, EC 2.A.55.-.-
   Mn2+ [extracellular space] + H+ [extracellular space] => Mn2+ [cytosol] + H+ [cytosol]

82. Transport of 8-amino-7-oxononanoate, extracellular
   H+ [extracellular space] + 8-Amino-7-oxononanoate [extracellular space] => H+ [cytosol] + 8-Amino-7-oxononanoate [cytosol]

83. M-diaminopimelic acid ABC transport (periplasm), EC 7.4.2.-
   H2O [cytosol] + ATP [cytosol] + meso-2,6-Diaminopimelate [extracellular space] => ADP [cytosol] + Phosphate [cytosol] + H+ [cytosol] + meso-2,6-Diaminopimelate [cytosol]

84. folate transport via proton simport
   H+ [extracellular space] + Folate [extracellular space] => H+ [cytosol] + Folate [cytosol]

85. 2obut transporter (mitochondrial)
   2-Oxobutyrate [cytosol] => 2-Oxobutyrate [extracellular space]

86. 1,2 diacylglycerol transport via flipping (periplasm to cytoplasm, n-C18:0)
   1,2-Diacyl-sn-glycerol dioctadecanoyl [extracellular space] => 1,2-Diacyl-sn-glycerol dioctadecanoyl [cytosol]

87. Chloride/proton antiport
   H+ [cytosol] + 2 Cl- [extracellular space] => H+ [extracellular space] + 2 Cl- [cytosol]

88. TRANS-RXNBWI-115525
   H+ [cytosol] + fe3 [extracellular space] => H+ [extracellular space] + fe3 [cytosol]

89. Copper transport via ABC system
   Cu2+ [extracellular space] + H2O [cytosol] + ATP [cytosol] => Cu2+ [cytosol] + ADP [cytosol] + Phosphate [cytosol] + H+ [cytosol]
   Genes: MCR4633286.1 or MCR4632850.1 or MCR4633285.1

90. Copper-transporting ATPase, EC 3.6.3.-, 3.6.3.4, 3.A.3.-.-
   H2O [cytosol] + ATP [cytosol] + Cu2+ [cytosol] => ADP [cytosol] + Phosphate [cytosol] + Cu2+ [extracellular space] + H+ [cytosol]
   Genes: MCR4633286.1 or MCR4632850.1 or MCR4633285.1

91. iron (II) transport via diffusion (extracellular to periplasm)
   Fe2+ [cytosol] <=> Fe2+ [extracellular space]
   Genes: MCR4634515.1 or MCR4633921.1

92. Transport of Fe2+
   H+ [extracellular space] + Fe2+ [extracellular space] => H+ [cytosol] + Fe2+ [cytosol]

93. magnesium transport in/out via permease (no H+), EC 1.A.35.-.-
   Mg [cytosol] <=> Mg [extracellular space]
   Genes: MCR4633396.1 or MCR4634439.1

94. Mg2+-importing ATPase, EC 3.6.3.2, 7.2.2.m
   H2O [cytosol] + ATP [cytosol] + Mg [extracellular space] => ADP [cytosol] + Phosphate [cytosol] + H+ [cytosol] + Mg [cytosol]

95. magnesium (Mg+2) transport in/out via proton antiport (periplasm)
   2 H+ [cytosol] + Mg [extracellular space] => 2 H+ [extracellular space] + Mg [cytosol]

96. cytochrome-aa oxidase (2 protons translocated)
   cytochrome-aa-red [cytosol] + 0.5 O2 [cytosol] + 4 H+ [cytosol] => cytochrome-aa-ox [cytosol] + H2O [cytosol] + 2 H+ [extracellular space]

97. cytochrome-aa reductase (menaquinol: 2 protons)
   Menaquinol 8 [cytosol] + cytochrome-aa-ox [cytosol] => 2 H+ [extracellular space] + Menaquinone 8 [cytosol] + cytochrome-aa-red [cytosol]

Genes: MCR4634184.1, MCR4634183.1, MCR4634185.1, MCR4633814.1, MCR4633816.1, MCR4633286.1, MCR4632850.1, MCR4633285.1, MCR4633897.1, MCR4634229.1, MCR4633561.1, MCR4633119.1, MCR4634177.1, MCR4632645.1, MCR4634342.1, MCR4633942.1, MCR4633475.1, MCR4633476.1, MCR4632539.1, MCR4633003.1, MCR4634295.1, MCR4634219.1, MCR4634220.1, MCR4634216.1, MCR4634218.1, MCR4634217.1, MCR4634388.1, MCR4632528.1, MCR4632548.1, MCR4633656.1, MCR4632919.1, MCR4633737.1, MCR4634351.1, MCR4632753.1, MCR4632546.1, MCR4633815.1, MCR4632706.1, MCR4633090.1, MCR4633047.1, MCR4633046.1, MCR4633048.1, MCR4632882.1, MCR4632594.1, MCR4634478.1, MCR4633832.1, MCR4633829.1, MCR4633831.1, MCR4633788.1, MCR4633830.1, MCR4634226.1, MCR4633899.1, MCR4632558.1, MCR4634225.1, MCR4632557.1, MCR4633898.1, MCR4633204.1, MCR4634426.1, MCR4632582.1, MCR4633340.1, MCR4632581.1, MCR4632580.1, MCR4634515.1, MCR4633921.1, MCR4632898.1, MCR4632819.1, MCR4634417.1, MCR4633227.1, MCR4634296.1, MCR4634418.1, MCR4632820.1, MCR4632897.1, MCR4632899.1, MCR4633396.1, MCR4634439.1, MCR4634545.1, MCR4632597.1, MCR4632729.1, MCR4632806.1, MCR4632793.1, MCR4632497.1, MCR4633464.1, MCR4633554.1, MCR4633134.1, MCR4633072.1, MCR4633074.1, MCR4633136.1, MCR4633527.1, MCR4633529.1, MCR4633079.1, MCR4633137.1, MCR4633073.1, MCR4632637.1, MCR4633528.1, MCR4633075.1, MCR4632698.1

Subsystem: Transport